Histidine metabolism in Campylobacter jejuni subsp. jejuni M129
Subsystem of 1349827.3 (emmamglass/PATHGENN), a genome-scale metabolic model of Campylobacter jejuni subsp. jejuni M129. It holds 10 reactions and 11 genes.
The model file names no subsystems; reactions are grouped by the subsystem or pathway that their identifiers have in BiGG, VMH, KEGG or MetaCyc, so a group may be only a fragment of its pathway.
Gene identifiers with a prefix, such as cjl:PJ17_08315, appear to be sequence matches in KEGG and can belong to other species.

1. Phosphoribosyladenosine Triphosphate:Pyrophosphate Phosphoribosyltransferase, EC 2.4.2.17
   ATP + PRPP => PPi + H+ + Phosphoribosyl-ATP  (cytosol)
   Genes: cjl:PJ17_08315

2. Phosphoribosyl-Atp Pyrophosphatase, EC 3.6.1.31
   Phosphoribosyl-ATP + H2O => Phosphoribosyl-AMP + PPi + 2 H+  (cytosol)
   Genes: cjy:QZ67_01729

3. 1-(5-phospho-D-ribosyl)-AMP 1,6-hydrolase, EC 3.5.4.19
   H2O + Phosphoribosyl-AMP <=> phosphoribosylformiminoaicar-phosphate  (cytosol)
   Genes: cjy:QZ67_01729

4. 1-(5-Phosphoribosyl)-5-[(5-Phosphoribosylamino)Methylideneamino]Imidazole-4-Carboxamide Ketol-Isomerase, EC 5.3.1.16
   phosphoribosylformiminoaicar-phosphate <=> phosphoribulosylformimino-AICAR-phosphate  (cytosol)
   Genes: cjr:CJE1773

5. GLUTAMIDOTRANS-RXN, EC 2.4.2.-, 4.1.3.-, 4.3.2.10
   L-Glutamine + phosphoribulosylformimino-AICAR-phosphate => L-Glutamate + D-erythro-imidazol-glycerol-phosphate + AICAR + H+  (cytosol)
   Genes: cjz:M635_02260 or rsy:RSUY_05230 or cje:Cj1600 or ccy:YSS_07145 or cjer:H730_09330

6. 5-Amino-2-oxopentanoate:2-oxoglutarate aminotransferase, EC 2.6.1.9
   L-Glutamate + imidazole acetol-phosphate <=> 2-Oxoglutarate + L-histidinol-phosphate  (cytosol)
   Genes: cje:Cj0317

7. HISTIDPHOS-RXN, EC 3.1.3.15
   L-histidinol-phosphate + H2O => L-Histidinol + Phosphate  (cytosol)
   Genes: cje:Cj1599

8. Histidinol dehydrogenase, EC 1.1.1.23
   NAD + L-Histidinol <=> NADH + H+ + L-Histidinal  (cytosol)
   Genes: cjl:PJ17_08320

9. Histidinal dehydrogenase, EC 1.1.1.23
   L-Histidinal + H2O + NAD <=> L-Histidine + NADH + 2 H+  (cytosol)
   Genes: cjl:PJ17_08320

10. D-erythro-1-(Imidazol-4-yl)glycerol 3-phosphate hydro-lyase, EC 4.2.1.19
   D-erythro-imidazol-glycerol-phosphate => imidazole acetol-phosphate + H2O  (cytosol)
   Genes: cje:Cj1599